Polycyclic aromatic hydrocarbon degradation in Xylanimonas cellulosilytica (strain DSM 15894 / CECT 5975 / LMG 20990 / XIL07)
Subsystem of Path2Models BMID000000140395, a genome-scale metabolic model of Xylanimonas cellulosilytica (strain DSM 15894 / CECT 5975 / LMG 20990 / XIL07). It holds 6 reactions and 3 genes.
The model assigns no subsystems; reactions are grouped by the KEGG pathway of their KEGG reaction, so a group may be only a fragment of its pathway. Arrows are two-way because the pipeline did not curate directions.

reaction | equation | compartment | EC | gene rule | PMID
phenanthrene 9,10-monooxygenase | H2O + 9,10-epoxy-9,10-dihydrophenanthrene + NAD(+) ⇌ H(+) + NADH(2-) + phenanthrene + dioxygen | intracellular | 1.14.13.- | Xcel_0433 | -
R05655 | H2O + 1-phenanthrol + NAD(+) ⇌ H(+) + NADH(2-) + phenanthrene + dioxygen | intracellular | 1.14.13.- | Xcel_0433 | -
phenanthrene 1,2-monooxygenase | H2O + 1,2-epoxy-1,2-dihydrophenanthrene + NAD(+) ⇌ H(+) + NADH(2-) + phenanthrene + dioxygen | intracellular | 1.14.13.- | Xcel_0433 | -
R05657 | 1-phenanthrol + CH3-R ⇌ L-argininium(1+) + 1-methoxyphenanthrene | intracellular | 2.1.1.- | Xcel_1436 or Xcel_1914 | -
R09180 | CH3-R + 1-Hydroxy-6-methoxypyrene ⇌ 1,6-Dimethoxypyrene + L-argininium(1+) | intracellular | 2.1.1.- | Xcel_1436 or Xcel_1914 | -
R09177 | H(+) + S-adenosyl-L-homocysteine + 1-Methoxypyrene ⇌ S-adenosyl-L-methionine + 1-Hydroxypyrene | intracellular | 2.1.1.- | Xcel_1436 or Xcel_1914 | -